One subsystem of AGORA2 Escherichia coli P0302293 6, a genome-scale metabolic model of Escherichia coli P0302293 6, version 2.01: 3 reactions.

reaction | equation | compartment | EC | gene rule | PMID
7-alpha-hydroxysteroid dehydrogenase | Cholate + NAD+ ⇌ 3alpha,12alpha-Dihydroxy-7-oxo-5beta-cholanate + H+ + NADH | cytosol | - | - | -
7-alpha hydroxysteroid dehydrogenase, NAD+ dependent, cholate specific, periplasmatic | Cholate [periplasm] + NAD+ [cytosol] ⇌ 3alpha,12alpha-Dihydroxy-7-oxo-5beta-cholanate [periplasm] + H+ [cytosol] + NADH [cytosol] | several | - | - | -
7-alpha hydroxysteroid dehydrogenase, NAD+ dependent, chenodeoxycholate specific, periplasmatic | chenodeoxycholate [periplasm] + NAD+ [cytosol] ⇌ 7-Dehydrochenodeoxycholate [periplasm] + H+ [cytosol] + NADH [cytosol] | several | - | - | -

Subsystem: Bile acid metabolism